One subsystem of blankName (saracardoso/Metabolic_Models), a genome-scale metabolic model of Homo sapiens: 21 reactions and 78 genes.

1. MAR00787, EC 3.2.1.45
   glucosylceramide pool + H2O → ceramide pool + glucose  (lysosome)
   Genes: GBA1 or SAPCD1
   KEGG R01498; MetaNetX MNXR124672

2. MAR00794, EC 3.1.6.2
   dehydroepiandrosterone sulfate + H2O → dehydroepiandrosterone + H+ + sulfate  (cytosol)
   Genes: STS
   KEGG R03404; MetaNetX MNXR104605 Closed in the default model.

3. MAR00797, EC 3.1.4.12
   H2O + SM pool → ceramide pool + H+ + phosphocholine  (lysosome)
   Genes: SMPD3 or SMPD2 or SMPD4 or SMPD1 or ENPP7
   KEGG R02541; MetaNetX MNXR124675 Closed in the default model.

4. MAR00808, EC 3.2.1.52
   globoside + H2O → globotriaosylceramide + N-acetylgalactosamine  (lysosome)
   Genes: HEXB or HEXD or HEXA
   KEGG R05963; MetaNetX MNXR124158

5. MAR00804, EC 3.2.1.52
   globotriaosylceramide + H2O → galactose + LacCer pool  (lysosome)
   Genes: HEXB or HEXD or HEXA
   KEGG R05961; MetaNetX MNXR108717, MNXR124159

6. MAR00832, EC 3.2.1.23
   GM1 + H2O → galactose + GM2  (lysosome)
   Genes: LCT and GLB1L and GLB1 and TMPPE
   KEGG R06010; MetaNetX MNXR124157 Closed in the default model.

7. MAR00835
   GM2 + GM2A → GM2A-GM2  (lysosome)
   Genes: GM2A

8. MAR00836, EC 3.2.1.52
   GM2A-GM2 + H2O → GM2A + GM3 + N-acetylgalactosamine  (lysosome)
   Genes: HEXB or HEXD or HEXA

9. MAR00826, EC 3.2.1.18
   GM3 + H2O → LacCer pool + N-acetylneuraminate  (lysosome)
   Genes: NEU2 or NEU3 or NEU4 or NEU1
   KEGG R05999; MetaNetX MNXR124673

10. MAR00914, EC 3.2.1.46
   H2O + psychosine → galactose + sphingosine  (lysosome)
   Genes: GALC
   Evidence: PMID 8281145
   MetaNetX MNXR103720 Closed in the default model.

11. MAR00919, EC 2.4.1.45
   ceramide pool + UDP-galactose → D-galactosyl-N-acylsphingosine + H+ + UDP  (cytosol)
   Genes: UGT8
   Evidence: PMID 9125199, 423891, 423891, 423891, 9125199, 9125199
   KEGG R01500; MetaNetX MNXR103717 Closed in the default model.

12. MAR00924, EC 2.4.1.-
   D-galactosyl-N-acylsphingosine + UDP-galactose → digalactosylceramide + H+ + UDP  (cytosol)
   Genes: GLT8D1 or B4GALT7 or PIGV or PIGB or POMGNT1 or B4GALT1 or UGGT2 or GALNTL5 or GALNT7 or B4GALT2 or A4GNT or B4GALT6 or PIGZ or GLT8D2 or B4GALT4 or GCNT7 or STT3A or UGGT1 or B4GALNT3 or PIGM or OGT or GBGT1 or B3GNT7 or B4GALT5 or B4GALT3 or B3GALT2 or B3GALNT2 or POGLUT1 or STT3B or B4GALNT2 or MGAT5B or B3GNT2 or B3GALT1 or FUT9 or POFUT3 or QTGAL or B3GNT4 or B3GNT5 or B3GNT8 or B3GNT3 or FUT7 or B4GALNT4 or B3GALT5 or B3GLCT or ALG1L1P or FUT4 or POFUT4 or B3GNT6 or GLT6D1 or MGAT4D or B3GNT9 or ALG1L2
   Evidence: PMID 7930586, 7930586, 7930586
   KEGG R04016; MetaNetX MNXR96196 Closed in the default model.

13. MAR00920, EC 2.4.1.45
   ceramide pool + UDP-galactose → D-galactosyl-N-acylsphingosine + H+ + UDP  (Golgi apparatus)
   Genes: UGT8
   Evidence: PMID 9125199, 423891, 423891, 423891, 9125199, 9125199
   KEGG R01500; MetaNetX MNXR103717 Closed in the default model.

14. MAR00925, EC 2.4.1.-
   D-galactosyl-N-acylsphingosine + UDP-galactose → digalactosylceramide + H+ + UDP  (Golgi apparatus)
   Genes: GLT8D1 or B4GALT7 or PIGV or PIGB or POMGNT1 or B4GALT1 or UGGT2 or GALNTL5 or GALNT7 or B4GALT2 or A4GNT or B4GALT6 or PIGZ or GLT8D2 or B4GALT4 or GCNT7 or STT3A or UGGT1 or B4GALNT3 or PIGM or OGT or GBGT1 or B3GNT7 or B4GALT5 or B4GALT3 or B3GALT2 or B3GALNT2 or POGLUT1 or STT3B or B4GALNT2 or MGAT5B or B3GNT2 or B3GALT1 or FUT9 or POFUT3 or QTGAL or B3GNT4 or B3GNT5 or B3GNT8 or B3GNT3 or FUT7 or B4GALNT4 or B3GALT5 or B3GLCT or ALG1L1P or FUT4 or POFUT4 or B3GNT6 or GLT6D1 or MGAT4D or B3GNT9 or ALG1L2
   Evidence: PMID 7930586, 7930586, 7930586
   KEGG R04016; MetaNetX MNXR96195 Closed in the default model.

15. MAR00921, EC 2.4.1.45
   ceramide pool + UDP-galactose → D-galactosyl-N-acylsphingosine + H+ + UDP  (endoplasmic reticulum)
   Genes: UGT8
   Evidence: PMID 9125199, 423891, 423891, 423891, 9125199, 9125199
   KEGG R01500; MetaNetX MNXR103717 Closed in the default model.

16. MAR00926, EC 2.4.1.-
   glucosylceramide pool + UDP-galactose → H+ + LacCer pool + UDP  (cytosol)
   Genes: GLT8D1 or B4GALT7 or PIGV or PIGB or POMGNT1 or B4GALT1 or UGGT2 or GALNTL5 or GALNT7 or B4GALT2 or A4GNT or B4GALT6 or PIGZ or GLT8D2 or B4GALT4 or GCNT7 or STT3A or UGGT1 or B4GALNT3 or PIGM or OGT or GBGT1 or B3GNT7 or B4GALT5 or B4GALT3 or B3GALT2 or B3GALNT2 or POGLUT1 or STT3B or B4GALNT2 or MGAT5B or B3GNT2 or B3GALT1 or FUT9 or POFUT3 or QTGAL or B3GNT4 or B3GNT5 or B3GNT8 or B3GNT3 or FUT7 or B4GALNT4 or B3GALT5 or B3GLCT or ALG1L1P or FUT4 or POFUT4 or B3GNT6 or GLT6D1 or MGAT4D or B3GNT9 or ALG1L2
   Evidence: PMID 11172001, 11172001, 11172001
   KEGG R03354; MetaNetX MNXR103718 Closed in the default model.

17. N-Acylsphingosine Galactosyltransferase, EC 2.4.1.47
   UDP-galactose + ceramide pool → H+ + UDP + D-galactosyl-N-acylsphingosine  (extracellular)
   Evidence: PMID 423891, 9125199
   MetaNetX MNXR103717 Closed in the default model.

18. N-Acylsphingosine Galactosyltransferase, EC 2.4.1.47
   UDP-galactose + ceramide pool → H+ + UDP + D-galactosyl-N-acylsphingosine  (nucleus)
   Evidence: PMID 423891, 9125199
   MetaNetX MNXR103717 Closed in the default model.

19. MAR00790, EC 3.1.6.8
   H2O + sulfatide → D-galactosyl-N-acylsphingosine + H+ + sulfate  (lysosome)
   Genes: ARSD or ARSA or ARSL
   KEGG R04856; MetaNetX MNXR109169 Closed in the default model.

20. MAR00792, EC 2.8.2.11
   D-galactosyl-N-acylsphingosine + PAPS → H+ + PAP + sulfatide  (lysosome)
   Genes: GAL3ST1
   KEGG R04017; MetaNetX MNXR108594 Closed in the default model.

21. MAR00793, EC 3.2.1.46
   D-galactosyl-N-acylsphingosine + H2O → ceramide pool + glucose  (lysosome)
   Genes: GALC
   MetaNetX MNXR124677 Closed in the default model.

Subsystem: Glycosphingolipid metabolism